One subsystem of Lactobacillus acidophilus La-14 (Tjmoutinho/Lactobacillus), a genome-scale metabolic model of Lactobacillus acidophilus: 6 reactions and 6 genes.
The model file names no subsystems; reactions are grouped by the subsystem or pathway that their identifiers have in BiGG, VMH, KEGG or MetaCyc, so a group may be only a fragment of its pathway.

- ATP + L-Fucose <-> ADP + H+ + L-Fucose 1-phosphate in the cytosol. ATP:6-deoxy-L-galactose 1-phosphotransferase (EC 2.7.1.52), encoded by 1314884_._3_._peg_._1712.
- ATP + D-Fructose <-> ADP + H+ + D-fructose-1-phosphate in the cytosol. ATP:D-fructose 1-phosphotransferase (EC 2.7.1.3), encoded by 1314884_._3_._peg_._1607.
- ATP + D-fructose-1-phosphate <-> ADP + H+ + D-fructose-1,6-bisphosphate in the cytosol. ATP:D-fructose-1-phosphate 6-phosphotransferase (EC 2.7.1.56), encoded by 1314884_._3_._peg_._1712 or 1314884_._3_._peg_._1397.
- D-fructose-1-phosphate <-> Glycerone-phosphate + D-Glyceraldehyde in the cytosol. D-Fructose 1-phosphate D-glyceraldehyde-3-phosphate-lyase (EC 4.1.2.13), encoded by 1314884_._3_._peg_._1532.
- L-Rhamnulose 1-phosphate <-> Glycerone-phosphate + L-Lactaldehyde in the cytosol. L-Rhamnulose-1-phosphate lactaldehyde-lyase (EC 4.1.2.19), encoded by 1314884_._3_._peg_._578.
- ATP + D-Glyceraldehyde <-> ADP + H+ + Glyceraldehyde3-phosphate in the cytosol. ATP:D-glyceraldehyde 3-phosphotransferase (EC 2.7.1.28), encoded by 1314884_._3_._peg_._694.

Subsystem: Fructose and mannose metabolism